Phenylalanine, tyrosine and tryptophan biosynthesis in Helcococcus sueciensis DSM 17243
Subsystem of 1121947.8 (emmamglass/ProbioticsAndWomensHealth), a genome-scale metabolic model of Helcococcus sueciensis DSM 17243. It holds 8 reactions and 6 genes.
The model file names no subsystems; reactions are grouped by the subsystem or pathway that their identifiers have in BiGG, VMH, KEGG or MetaCyc, so a group may be only a fragment of its pathway.
Identifiers like vga:BSQ33_20590 are KEGG genes, often of other species, which seem to stand in for this genome's matching genes.

reaction | equation | compartment | EC | gene rule | PMID
rxn19253_c: L-Arogenate hydro-lyase (decarboxylating) | Pretyrosine + H+ -> L-Phenylalanine + H2O + CO2 | cytosol | 4.2.1.51, 4.2.1.91 | vga:BSQ33_20590 | -
rxn27110_c: Shikimate 5-Dehydrogenase | Shikimate + NADP <-> 3-Dehydroshikimate + NADPH + H+ | cytosol | 1.1.1.25, 1.1.1.282 | ped:ING2D1G_1466 | -
rxn33281_c: (1S,2R)-1-C-(Indol-3-Yl)Glycerol 3-Phosphate D-Glyceraldehyde-3-Phosphate-Lyase | Indoleglycerol phosphate <-> indol + Glyceraldehyde3-phosphate | cytosol | 4.1.2.8, 4.2.1.20 | csh:Closa_2560 | -
rxn30979_c: L-Serine hydro-lyase (adding indoleglycerol-phosphate) | L-Serine + indol -> L-Tryptophan + H2O | cytosol | 4.2.1.122, 4.2.1.20 | csh:Closa_2560 | -
rxn33299_c: Chorismate Mutase | Chorismate -> Prephenate | cytosol | 5.4.99.5 | cdj:BFC22_00670 | -
rxn33346_c: Prephenate Dehydratase | Prephenate + H+ -> Phenylpyruvate + H2O + CO2 | cytosol | 4.2.1.51, 4.2.1.91 | vga:BSQ33_20590 | -
rxn37694_c: L-arogenate:2-oxoglutarate aminotransferase | Oxaloacetate + Pretyrosine <-> L-Aspartate + Prephenate | cytosol | 2.6.1.57, 2.6.1.78 | mdv:C5Q96_00430 | -
rxn38274_c: ANPRT | Anthranilate + PRPP -> N-5-phosphoribosyl-anthranilate + PPi + H+ | cytosol | 2.4.2.18 | daa:AKL17_1428 | -

Genes: vga:BSQ33_20590, ped:ING2D1G_1466, csh:Closa_2560, cdj:BFC22_00670, daa:AKL17_1428, mdv:C5Q96_00430